Riboflavin metabolism in Lacticaseibacillus rhamnosus
Subsystem of Lactobacillus rhamnosus strain 526_LRHA (Tjmoutinho/Lactobacillus), a genome-scale metabolic model of Lacticaseibacillus rhamnosus. It holds 3 reactions and 2 genes.
The model file names no subsystems; reactions are grouped by the subsystem or pathway that their identifiers have in BiGG, VMH, KEGG or MetaCyc, so a group may be only a fragment of its pathway.

1. ATP:riboflavin 5'-phosphotransferase (rxn00392_c), EC 2.7.1.26
   ATP + Riboflavin <=> ADP + FMN + H+  (cytosol)
   Genes: 47715__SBML_DOThSBML_DOT__peg_._812 and 47715__SBML_DOThSBML_DOT__peg_._812

2. ATP:FMN adenylyltransferase (rxn00122_c), EC 2.7.7.2
   ATP + FMN => PPi + FAD  (cytosol)
   Genes: 47715__SBML_DOThSBML_DOT__peg_._812 and 47715__SBML_DOThSBML_DOT__peg_._812

3. 2,5-Diamino-6-hydroxy-4-(5-phosphoribosylamino)-pyrimidine 2-aminohydrolase (rxn02475_c), EC 3.5.4.26
   H2O + H+ + 2,5-Diamino-6-(5'-phosphoribosylamino)-4-pyrimidineone => NH3 + 5-Amino-6--5-phosphoribosylaminouracil  (cytosol)
   Genes: 47715__SBML_DOThSBML_DOT__peg_._1053